Organism: Pseudomonas putida W619
Category: Metabolite Pathway / Metabolic
Propagated by homology from SMP0000854

Summary:
Beta-D-glucuronosides, D-glucuronate and D-fructuronate can be used as a source of carbon for E.coli. They are imported into E.coli's periplasmic space by membrane-associated protein (UidC/gusC), and are further imported into cytoplasm by hydrogen symporter. Beta-glucuronides undergoes hydrolysis by beta-D-glucuronidase to form D-glucuronate. D-glucuronate is isomerized by D-glucuronate isomerase to form D-fructuronate. D-fructuronate is further reduced to D-mannonate by D-mannonate oxidoreductase. D-mannonate dehydratase dehydrated to yield 2-dehydro-3-deoxy-D-gluconate. At this point, a common enzyme, 2-keto-3-deoxygluconokinase, phosphorylates 2-dehydro-3-deoxy-D-gluconate to yield 2-dehydro-3-deoxy-D-gluconate-6-phosphate. This product is then process by KHG/KDPG aldolase which in turn produces D-Glyceraldehyde 3-phosphate and Pyruvic Acid which then go into their respective sub pathways: glycolysis and pyruvate dehydrogenase. The pathway can also start from 3 other points: a hydrogen ion symporter (gluconate/fructuronate transporter GntP) of D-fructuronate, a hydrogen ion symporter (Hexuronate transporter) of aldehydo-D-galacturonate that spontaneously turns into D-tagaturonate. This compound can also be obtained by the reaction of aldehydo-L-galactonate with a NAD dependent l-galactonate oxidoreductase resulting in the release of NADH, hydrogen ion. Tagaturonate then undergoes an NADH-dependent reduction to D-altronate through an altronate oxidoreductase. D-altronate undergoes dehydration to yield 2-dehydro-3-deoxy-D-gluconate, the third and last point where the reaction can start from a hydrogen symporter of a 2-dehydro-3-deoy-D-gluconate.

Pathway: Hexuronide and Hexuronate Degradation (SMP0440465)